poly(ribitol phosphate) wall teichoic acid biosynthesis II (S. aureus) in an organism or community that the file does not name
Subsystem of Caccovivens_sp930990975_corn_gapFilled_adapted (ParkinsonLab/Chicken_microbiome), a genome-scale metabolic model of an organism or community that the file does not name. It holds 4 reactions and 8 genes.
The model file names no subsystems; reactions are grouped by the subsystem or pathway that their identifiers have in BiGG, VMH, KEGG or MetaCyc, so a group may be only a fragment of its pathway.

1. ATP phosphohydrolase (protein-secreting) (rxn00062_c0), EC 7.6.2.2, 3.6.3.44
   H2O + ATP → ADP + Phosphate + H+  (cytosol)
   Genes: k141_27_8237_6678 and (k141_27_10209_8479 or k141_39_20257_21759 or k141_59_40645_42135 or k141_61_32625_31207 or k141_65_55965_54997 or k141_65_40389_42083) and k141_61_94247_97069
   KEGG R00086; MetaNetX MNXR96131

2. Teichoic acid (unsubstituted) export (rxn10194_c0), EC 7.5.2.4, 3.6.3.40
   Prenol-45n teichoic acid + Peptidoglycan polymer (n-1 subunits) ⇌ H+ + Undecaprenylphosphate + glycerol teichoic acid (n=45), linked, unsubstituted  (cytosol)
   Genes: k141_65_55965_54997

3. Teichoic acid (glucose substituted) export (rxn10195_c0), EC 7.5.2.4, 3.6.3.40
   Peptidoglycan polymer (n-1 subunits) + Prenol-45n teichoic acid-glucose substituted ⇌ H+ + Undecaprenylphosphate + glycerol teichoic acid (n=45), linked, glucose substituted  (cytosol)
   Genes: k141_65_55965_54997

4. Teichoic acid (D-alanine substituted) export (rxn10196_c0), EC 7.5.2.4, 3.6.3.40
   Peptidoglycan polymer (n-1 subunits) + Prenol-45n teichoic acid-alanine substituted ⇌ H+ + Undecaprenylphosphate + glycerol teichoic acid (n=45), linked, D-ala substituted  (cytosol)
   Genes: k141_65_55965_54997